1234380.3 (emmamglass/Bacterial_Pathogens_GENRE_Database): Fatty acid biosynthesis
Organism: Cutibacterium acnes C1
34 reactions and 11 genes.
The model file names no subsystems; reactions are grouped by the subsystem or pathway that their identifiers have in BiGG, VMH, KEGG or MetaCyc, so a group may be only a fragment of its pathway.
Gene identifiers with a prefix, such as rain:Rai3103_16525, appear to be sequence matches in KEGG and can belong to other species.

reaction | equation | compartment | EC | gene rule | PMID
(3R)-3-Hydroxypalmitoyl-[acyl-carrier-protein]:NADP+ oxidoreductase | R-3-hydroxypalmitoyl-acyl-carrierprotein- + NADP + 2 H+ ⇌ 3-oxohexadecanoyl-acp + NADPH | cytosol | 1.1.1.100, 2.3.1.85, 2.3.1.86 | rain:Rai3103_16525 or caw:Q783_09600 or pbv:AR543_00465 or pak:HMPREF0675_4872 | -
3-oxoacyl-[acyl-carrier-protein] synthase | Myristoyl-ACP + Malonyl-acyl-carrierprotein- ⇌ CO2 + 3-oxohexadecanoyl-acp + ACP | cytosol | 2.3.1.179, 2.3.1.180, 2.3.1.41 | pac:PPA0980 | -
FabD | Malonyl-CoA + H+ + ACP ⇌ Malonyl-acyl-carrierprotein- + CoA | cytosol | 2.3.1.39, 2.3.1.85, 2.3.1.86 | pacc:PAC1_05185 | -
3-oxo-hexanoyl-[acyl-carrier protein] synthase | Butyryl-ACP + Malonyl-acyl-carrierprotein- ⇌ CO2 + 3-Oxohexanoyl-[acp] + ACP | cytosol | 2.3.1.179, 2.3.1.180, 2.3.1.41 | pac:PPA0980 | -
3-Hydroxyhexanoyl-[Acyl-Carrier Protein] Reductase | D-3-Hydroxyhexanoyl-[acp] + NADP ⇌ 3-Oxohexanoyl-[acp] + NADPH | cytosol | 1.1.1.100, 2.3.1.85, 2.3.1.86 | rain:Rai3103_16525 or caw:Q783_09600 or pbv:AR543_00465 or pak:HMPREF0675_4872 | -
3-oxo-decanoyl-[acyl-carrier protein] synthase | Octanoyl-ACP + Malonyl-acyl-carrierprotein- ⇌ CO2 + 3-oxodecanoyl-acp + ACP | cytosol | 2.3.1.179, 2.3.1.180, 2.3.1.41 | pac:PPA0980 | -
(3R)-3-Hydroxydecanoyl-[acyl-carrier-protein]:NADP+ oxidoreductase | (R)-3-Hydroxydecanoyl-[acyl-carrier protein] + NADP ⇌ 3-oxodecanoyl-acp + NADPH + H+ | cytosol | 1.1.1.100, 2.3.1.85, 2.3.1.86 | rain:Rai3103_16525 or caw:Q783_09600 or pbv:AR543_00465 or pak:HMPREF0675_4872 | -
Beta-Ketoacyl-Acp Synthetase | Dodecanoyl-ACP + Malonyl-acyl-carrierprotein- ⇌ CO2 + 3-oxotetradecanoyl-acp + ACP | cytosol | 2.3.1.179, 2.3.1.180, 2.3.1.41 | pac:PPA0980 | -
3-Oxo-Meristoyl-[Acyl-Carrier Protein] Reductase | HMA + NADP ⇌ 3-oxotetradecanoyl-acp + NADPH | cytosol | 1.1.1.100, 2.3.1.85, 2.3.1.86 | rain:Rai3103_16525 or caw:Q783_09600 or pbv:AR543_00465 or pak:HMPREF0675_4872 | -
3-oxo-octanoyl-[acyl-carrier protein] synthase | H+ + Hexanoyl-ACP + Malonyl-acyl-carrierprotein- ⇌ CO2 + 3-oxooctanoyl-acp + ACP | cytosol | 2.3.1.179, 2.3.1.180, 2.3.1.41 | pac:PPA0980 | -
(3R)-3-Hydroxyoctanoyl-[acyl-carrier-protein]:NADP+ oxidoreductase | (R)-3-Hydroxyoctanoyl-[acyl-carrier protein] + NADP ⇌ 3-oxooctanoyl-acp + NADPH + H+ | cytosol | 1.1.1.100, 2.3.1.85, 2.3.1.86 | rain:Rai3103_16525 or caw:Q783_09600 or pbv:AR543_00465 or pak:HMPREF0675_4872 | -
Acetoacetyl-[Acyl-Carrier Protein] Synthase | Acetyl-ACP + Malonyl-acyl-carrierprotein- ⇌ CO2 + Acetoacetyl-ACP + ACP | cytosol | 2.3.1.179, 2.3.1.180, 2.3.1.41 | pac:PPA0980 | -
(3R)-3-Hydroxybutanoyl-[acyl-carrier protein]:NADP+ oxidoreductase | (R)-3-Hydroxybutanoyl-[acyl-carrier protein] + NADP ⇌ Acetoacetyl-ACP + NADPH | cytosol | 1.1.1.100, 2.3.1.85, 2.3.1.86 | rain:Rai3103_16525 or caw:Q783_09600 or pbv:AR543_00465 or pak:HMPREF0675_4872 | -
3-oxo-dodecanoyl-[acyl-carrier protein] synthase | Decanoyl-ACP + Malonyl-acyl-carrierprotein- ⇌ CO2 + 3-oxododecanoyl-acp + ACP | cytosol | 2.3.1.179, 2.3.1.180, 2.3.1.41 | pac:PPA0980 | -
3-Oxo-Dodecanoyl-[Acyl-Carrier Protein] Reductase | D-3-Hydroxydodecanoyl-[acp] + NADP ⇌ 3-oxododecanoyl-acp + NADPH | cytosol | 1.1.1.100, 2.3.1.85, 2.3.1.86 | rain:Rai3103_16525 or caw:Q783_09600 or pbv:AR543_00465 or pak:HMPREF0675_4872 | -
3-Oxoacyl-[Acyl-Carrier-Protein] Synthase Homolog | H+ + hexadecanoyl-acp + Malonyl-acyl-carrierprotein- ⇌ CO2 + ACP + 3-Oxostearoyl-[acp] | cytosol | 2.3.1.-, 2.3.1.179, 2.3.1.41 | pac:PPA0980 | -
3-oxoacyl-[acyl-carrier-protein] reductase | 3-Oxostearoyl-[acp] + NADPH + H+ ⇌ 3-Hydroxystearoyl-[acp] + NADP | cytosol | 1.1.1.100 | rain:Rai3103_16525 or caw:Q783_09600 or pbv:AR543_00465 or pak:HMPREF0675_4872 | -
Acyl-Coenzyme A Ligase | Palmitate + ATP + CoA → AMP + Palmitoyl-CoA + PPi + H+ | cytosol | 6.2.1.3 | pac:PPA1724 or paw:PAZ_c16910 or pac:PPA2234 | -
ACCOACr | ATP + Acetyl-CoA + H2CO3 → ADP + Phosphate + H+ + Malonyl-CoA | cytosol | 6.4.1.2 | pacc:PAC1_08845 | -
C-acyltransferase(decarboxylating, oxoacyl- and enoyl-reducing) | Myristoyl-ACP + NAD ⇌ (2E)-Tetradecenoyl-[acp] + NADH + 2 H+ | cytosol | 1.3.1.9, 2.3.1.86 | aab:A4R43_12615 | -
C-acyltransferase(decarboxylating, oxoacyl- and enoyl-reducing and | NADP + Myristoyl-ACP ⇌ NADPH + 2 H+ + (2E)-Tetradecenoyl-[acp] | cytosol | 1.3.1.10, 2.3.1.85 | aab:A4R43_12615 | -
Trans-Octadec-2-Enoyl-[Acyl-Carrier-Protein] Reductase | Stearoyl-[acyl-carrier protein] + NAD ⇌ (2E)-Octadecenoyl-[acp] + NADH + H+ | cytosol | 1.3.1.-, 1.3.1.9 | aab:A4R43_12615 | -
Hexadecanoyl-[Acyl-Carrier Protein:Malonyl-Coa | (2E)-Hexadecenoyl-[acp] + NADPH + H+ ⇌ hexadecanoyl-acp + NADP | cytosol | 1.3.1.10, 2.3.1.85 | aab:A4R43_12615 | -
2enoyl-acp reductase (c16:0) | NAD + hexadecanoyl-acp ⇌ NADH + H+ + (2E)-Hexadecenoyl-[acp] | cytosol | 1.3.1.9, 2.3.1.86 | aab:A4R43_12615 | -
Enoyl-[Acyl-Carrier-Protein] Reductase (Nadph) (N-C8:0) | (2E)-Octenoyl-[acp] + NADPH + H+ ⇌ NADP + Octanoyl-ACP | cytosol | 1.3.1.10, 1.3.1.39, 2.3.1.85 | aab:A4R43_12615 | -
Trans Oct-2-Enoyl-[Acp] Reductase | NAD + Octanoyl-ACP ⇌ NADH + H+ + (2E)-Octenoyl-[acp] | cytosol | 1.3.1.9, 2.3.1.86 | aab:A4R43_12615 | -
2enoyl-acp reductase (c4:0) | Butyryl-ACP + NAD ⇌ But-2-enoyl-[acyl-carrier protein] + NADH + 2 H+ | cytosol | 1.3.1.9, 2.3.1.86 | aab:A4R43_12615 | -
Enoyl-[Acyl-Carrier-Protein] Reductase (Nadph) (N-C4:0) | NADPH + 2 H+ + But-2-enoyl-[acyl-carrier protein] ⇌ NADP + Butyryl-ACP | cytosol | 1.3.1.10 | aab:A4R43_12615 | -
Trans Dodec-2-Enoyl-[Acp] Reductase | Dodecanoyl-ACP + NAD ⇌ (2E)-Dodecenoyl-[acp] + NADH + 2 H+ | cytosol | 1.3.1.9, 2.3.1.86 | aab:A4R43_12615 | -
Enoyl-[Acyl-Carrier-Protein] Reductase (Nadph) (N-C12:0) | NADPH + 2 H+ + (2E)-Dodecenoyl-[acp] ⇌ NADP + Dodecanoyl-ACP | cytosol | 1.3.1.10, 1.3.1.39, 2.3.1.85 | aab:A4R43_12615 | -
2enoyl-acp reductase (c10:0) | Decanoyl-ACP + NAD ⇌ (2E)-Decenoyl-[acp] + NADH + 2 H+ | cytosol | 1.3.1.9, 2.3.1.86 | aab:A4R43_12615 | -
Enoyl-[Acyl-Carrier-Protein] Reductase (Nadph) (N-C10:0) | NADPH + 2 H+ + (2E)-Decenoyl-[acp] ⇌ NADP + Decanoyl-ACP | cytosol | 1.3.1.10, 2.3.1.85 | aab:A4R43_12615 | -
Enoyl-[Acyl-Carrier-Protein] Reductase (Nadph) (N-C6:0) | (2E)-Hexenoyl-[acp] + NADPH + H+ ⇌ Hexanoyl-ACP + NADP | cytosol | 1.3.1.10, 1.3.1.39, 2.3.1.85 | aab:A4R43_12615 | -
Trans Hex-2-Enoyl-[Acp]-Reductase | NAD + Hexanoyl-ACP ⇌ NADH + H+ + (2E)-Hexenoyl-[acp] | cytosol | 1.3.1.9, 2.3.1.86 | aab:A4R43_12615 | -